# Cardiolipin Biosynthesis CL(18:1(9Z)/18:1(9Z)/18:3(9Z,12Z,15Z)/20:1(11Z)) (SMP0099358, PW100381)

Organism: Drosophila melanogaster
Category: Metabolite Pathway / Metabolic

## Summary
Cardiolipin (CL) is an important component of the inner mitochondrial membrane where it constitutes about 20% of the total lipid composition. It is essential for the optimal function of numerous enzymes that are involved in mitochondrial energy metabolism (Wikipedia). Cardiolipin biosynthesis occurs mainly in the mitochondria, but there also exists an alternative synthesis route for CDP-diacylglycerol that takes place in the endoplasmic reticulum. This second route may supplement this pathway. All membrane-localized enzymes are coloured dark green in the image. First, dihydroxyacetone phosphate (or glycerone phosphate) from glycolysis is used by the cytosolic enzyme glycerol-3-phosphate dehydrogenase [NAD(+)] to synthesize sn-glycerol 3-phosphate. Second, the mitochondrial outer membrane enzyme glycerol-3-phosphate acyltransferase esterifies an acyl-group to the sn-1 position of sn-glycerol 3-phosphate to form 1-acyl-sn-glycerol 3-phosphate (lysophosphatidic acid or LPA). Third, the enzyme 1-acyl-sn-glycerol-3-phosphate acyltransferase converts LPA into phosphatidic acid (PA or 1,2-diacyl-sn-glycerol 3-phosphate) by esterifying an acyl-group to the sn-2 position of the glycerol backbone. PA is then transferred to the inner mitochondrial membrane to continue cardiolipin synthesis. Fourth, magnesium-dependent phosphatidate cytidylyltransferase catalyzes the conversion of PA into CDP-diacylglycerol. Fifth, CDP-diacylglycerol--glycerol-3-phosphate 3-phosphatidyltransferase synthesizes phosphatidylglycerophosphate (PGP). Sixth, phosphatidylglycerophosphatase and protein-tyrosine phosphatase dephosphorylates PGP to form phosphatidylglycerol (PG). Last, cardiolipin synthase catalyzes the synthesis of cardiolipin by transferring a phosphatidyl group from a second CDP-diacylglycerol to PG. It requires a divalent metal cation cofactor.

## Reactions
1. NADH + Dihydroxyacetone phosphate + Hydrogen Ion => NAD + Glycerol 3-phosphate; catalyst: Glycerol-3-phosphate dehydrogenase [NAD(+)], cytoplasmic (Gpdh)
2. Oleoyl-CoA + Glycerol 3-phosphate => Coenzyme A + LPA(18:1(9Z)/0:0); catalyst: BcDNA.GH07066 (mino)
3. LPA(18:1(9Z)/0:0) + Oleoyl-CoA => Coenzyme A + PA(18:1(9Z)/18:1(9Z)); catalyst: 1-acyl-sn-glycerol-3-phosphate acyltransferase (Agpat1)
4. Transport: PA(18:1(9Z)/18:1(9Z)) [Mitochondrial Outer Membrane] => PA(18:1(9Z)/18:1(9Z)) [Mitochondrial Inner Membrane]
5. Cytidine triphosphate + PA(18:1(9Z)/18:1(9Z)) => CDP-DG(18:1(9Z)/18:1(9Z)) + Pyrophosphate; catalyst: Phosphatidate cytidylyltransferase (CdsA-RA); EC 2.7.7.41
6. CDP-DG(18:1(9Z)/18:1(9Z)) + Glycerol 3-phosphate => Cytidine monophosphate + PGP(18:1(9Z)/18:1(9Z)); catalyst: CDP-diacylglycerol--glycerol-3-phosphate 3-phosphatidyltransferase (PL D); EC 2.7.8.5
7. Water + PGP(18:1(9Z)/18:1(9Z)) => PG(18:1(9Z)/18:1(9Z)) + Phosphate; catalyst: Phosphatidylglycerophosphatase and protein-tyrosine phosphatase 1 (PTPMT1)
8. PG(18:1(9Z)/18:1(9Z)) + CDP-DG(18:3(9Z,12Z,15Z)/20:1(11Z)) => Cytidine monophosphate + CL(18:1(9Z)/18:1(9Z)/18:3(9Z,12Z,15Z)/20:1(11Z)); catalyst: Probable cardiolipin synthase (CMP-forming) (CLS)

## Linked pathways
Glycolysis via Dihydroxyacetone phosphate

## Proteins
Phosphatidate cytidylyltransferase (CdsA-RA, B6IDT4); BcDNA.GH07066 (mino, Q9Y137); 1-acyl-sn-glycerol-3-phosphate acyltransferase (Agpat1, Q9VYJ4); Glycerol-3-phosphate dehydrogenase [NAD(+)], cytoplasmic (Gpdh, Q9VML0); CDP-diacylglycerol--glycerol-3-phosphate 3-phosphatidyltransferase (PL D, Q9VE36); Phosphatidylglycerophosphatase and protein-tyrosine phosphatase 1 (PTPMT1, Q9VCI6); Probable cardiolipin synthase (CMP-forming) (CLS, Q9VBN4)

## Metabolites
CDP-DG(18:1(9Z)/18:1(9Z)); CDP-DG(18:3(9Z,12Z,15Z)/20:1(11Z)); CL(18:1(9Z)/18:1(9Z)/18:3(9Z,12Z,15Z)/20:1(11Z)); Coenzyme A; Cytidine monophosphate; Cytidine triphosphate; Dihydroxyacetone phosphate; Glycerol 3-phosphate; Hydrogen Ion; LPA(18:1(9Z)/0:0); NAD; NADH; Oleoyl-CoA; PA(18:1(9Z)/18:1(9Z)); PG(18:1(9Z)/18:1(9Z)); PGP(18:1(9Z)/18:1(9Z)); Phosphate; Pyrophosphate; Water

## References
PMID 21676256, PMID 22409430, PMID 21985965, PMID 10731132, PMID 12537568, PMID 12537572